Pathway: Sulfur cycle - Bicyclus anynana (squinting bush brown)
KEGG pathway bany01320
Organism: Bicyclus anynana (squinting bush brown) (Eukaryotes > Animals > Insects > Lepidoptera)
Derived from the reference map by orthology, which does not show that the pathway is active here.
Class: Pathway map

[Reactions]
* Sulfate => Adenylyl sulfate. ATP + Sulfate <=> Diphosphate + Adenylyl sulfate (R00529, EC 2.7.7.4). Catalysed by 3'-phosphoadenosine 5'-phosphosulfate synthase: Papss (112047158).
* Adenylyl sulfate => 3'-Phosphoadenylyl sulfate. ATP + Adenylyl sulfate <=> ADP + 3'-Phosphoadenylyl sulfate (R00509, EC 2.7.1.25). Catalysed by 3'-phosphoadenosine 5'-phosphosulfate synthase: Papss.
* Hydrogen sulfide => L-Cysteine. O-Acetyl-L-serine + Hydrogen sulfide <=> L-Cysteine + Acetate (R00897, EC 2.5.1.47). Catalysed by cysteine synthase: 112044709, 112044710.
